kegg_model (ArnaudBelcour/kegg2bipartitegraph): Ethylbenzene degradation
Organism: an organism or community that the file does not name
13 reactions and 16 genes.

1. rxn11656 (R05425)
   Ethylbenzene + Oxygen + NADH + H+ -> (S)-1-Phenylethanol + NAD+ + H2O  (cytosol)
   Genes: K14578 or K14579 or K14580 or K14581

2. rxn11657 (R05426)
   (S)-1-Phenylethanol + Oxygen + NADH + H+ -> Acetophenone + NAD+ + 2 H2O  (cytosol)
   Genes: K14578 or K14579 or K14580 or K14581

3. rxn03727 (R05427)
   2 Acetophenone + Oxygen -> 2 2-Hydroxyacetophenone  (cytosol)
   Genes: K14578 or K14579 or K14580 or K14581

4. acetophenone:carbon-dioxide ligase (ADP-forming) (R05453)
   2 ATP + Acetophenone + HCO3- + H2O + H+ -> 2 ADP + 2 Orthophosphate + 3-Oxo-3-phenylpropanoate  (cytosol)
   Genes: K10701

5. benzoylacetate:CoA ligase (AMP-forming) (R05452)
   3-Oxo-3-phenylpropanoate + CoA + ATP -> Diphosphate + Benzoylacetyl-CoA + AMP  (cytosol)
   Genes: K14747

6. rxn03796 (R05506)
   Benzoylacetyl-CoA + CoA -> Benzoyl-CoA + Acetyl-CoA  (cytosol)
   Genes: K00632

7. (S)-1-phenylethanol:NAD+ oxidoreductase (R05352)
   (S)-1-Phenylethanol + NAD+ -> Acetophenone + NADH + H+  (cytosol)
   Genes: K14746

8. rxn03724 (R05424)
   Ethylbenzene -> Styrene + 2 H+  (cytosol)
   Genes: K14578 or K14579 or K14580 or K14581

9. rxn03740 (R05440)
   Ethylbenzene + Oxygen + NADH + H+ -> cis-1,2-Dihydro-3-ethylcatechol + NAD+  (cytosol)
   Genes: K14748 or K14749 or K14750

10. cis-1,2-dihydro-3-ethylcatechol:NAD+ oxidoreductase (R05313)
   cis-1,2-Dihydro-3-ethylcatechol + NAD+ -> 3-Ethylcatechol + NADH + H+  (cytosol)

11. rxn03716 (R05416)
   3-Ethylcatechol + Oxygen -> 2-Hydroxy-6-oxo-octa-2,4-dienoate + H+  (cytosol)
   Genes: K14751

12. 2-hydroxy-6-oxo-octa-2,4-dienoate acylhydrolase (R05366)
   2-Hydroxy-6-oxo-octa-2,4-dienoate + H2O -> 2-Hydroxy-2,4-pentadienoate + Propanoate  (cytosol)
   Genes: K18092

13. ethylbenzene:(acceptor) oxidoreductase (R05745)
   Ethylbenzene + H2O + Acceptor -> (S)-1-Phenylethanol + Reduced acceptor  (cytosol)
   Genes: K10700 or K17048 or K17049